AGORA2 Salmonella enterica subsp enterica serovar Enteritidis str CDC 2010K 0956: Glycerophospholipid metabolism (part 1 of 2)
Organism: Salmonella enterica subsp enterica serovar Enteritidis str CDC 2010K 0956
189 reactions and 26 genes.

- 14-methyl-hexa-decanoyl-ACP + CoA ⇌ acyl carrier protein + fa12coa,Anteiso-C17:0 CoA Anteisoheptadecanoyl-CoA in the cytosol. 14-methyl-hexa-decanoyl-ACP[acyl-carrier-protein] transferase (EC 2.3.1.180), encoded by SEEE0956_RS39465. MetaNetX MNXR53361.
- 2-methylbutanoyl-CoA(4-) + acyl carrier protein ⇌ 2-methylbutanoyl-ACP,2-methylbutyryl-ACP + CoA in the cytosol. 2-methylbutanoyl-CoA[acyl-carrier-protein] transferase (EC 2.3.1.180), encoded by SEEE0956_RS39465. MetaNetX MNXR53357.
- 12-methyl-tetra-decanoyl-ACP + CoA ⇌ acyl carrier protein + fa4coa,Anteiso-C15:0 CoA Anteisopentadecanoyl-CoA in the cytosol. 12-methyl-tetra-decanoyl-ACP[acyl-carrier-protein] transferase (EC 2.3.1.180), encoded by SEEE0956_RS39465. MetaNetX MNXR53360.
- acyl carrier protein + isobutyryl-CoA(4-) ⇌ 2-methylpropionyl-ACP,isobutyryl-ACP + CoA in the cytosol. 2-methylpropionyl-CoA[acyl-carrier-protein] transferase (EC 2.3.1.180), encoded by SEEE0956_RS39465. MetaNetX MNXR53359.
- 14-methyl-pentadecanoyl-ACP + CoA ⇌ acyl carrier protein + fa6coa,Iso-C16:0 CoA Isohexadecanoyl-CoA in the cytosol. 14-methyl-pentadecanoyl-ACP[acyl-carrier-protein] transferase (EC 2.3.1.180), encoded by SEEE0956_RS39465. MetaNetX MNXR53365.
- 15-methyl-hexa-decanoyl-ACP + CoA ⇌ acyl carrier protein + fa11coa, Iso-C17:0 CoA Isoheptadecanoyl-CoA in the cytosol. 15-methyl-hexa-decanoyl-ACP[acyl-carrier-protein] transferase (EC 2.3.1.180), encoded by SEEE0956_RS39465. MetaNetX MNXR53363.
- 13-methyl-tetra-decanoyl-ACP + CoA ⇌ acyl carrier protein + fa3coa,Iso-C15:0 CoA Isopentadecanoyl-CoA in the cytosol. 13-methyl-tetra-decanoyl-ACP[acyl-carrier-protein] transferase (EC 2.3.1.180), encoded by SEEE0956_RS39465. MetaNetX MNXR53362.
- 12-methyl-tridecanoyl-ACP + CoA ⇌ acyl carrier protein + fa1coa,Iso-C14:0 CoA Isotetradecanoyl-CoA in the cytosol. 12-methyl-tridecanoyl-ACP[acyl-carrier-protein] transferase (EC 2.3.1.180), encoded by SEEE0956_RS39465. MetaNetX MNXR53364.
- acyl carrier protein + Isovaleryl-CoA ⇌ 3-methylbutanoyl-ACP,isovaleryl-ACP + CoA in the cytosol. 3-methylbutanoyl-CoA[acyl-carrier-protein] transferase (EC 2.3.1.180), encoded by SEEE0956_RS39465. MetaNetX MNXR53358.
- CoA + Palmitoyl-ACP (n-C16:0ACP) ⇌ acyl carrier protein + Palmitoyl-CoA (n-C16:0CoA) in the cytosol. hexadecanoyl-ACP[acyl-carrier-protein] transferase (EC 2.3.1.180), encoded by SEEE0956_RS39465. MetaNetX MNXR78083.
- CoA + Octadecanoyl-ACP (n-C18:0ACP) ⇌ acyl carrier protein + Stearoyl-CoA (n-C18:0CoA) in the cytosol. stearyl-ACP[acyl-carrier-protein] transferase (EC 2.3.1.180), encoded by SEEE0956_RS39465. MetaNetX MNXR53368.
- CoA + Myristoyl-ACP (n-C14:0ACP) ⇌ acyl carrier protein + Tetradecanoyl-CoA (n-C14:0CoA) in the cytosol. tetradecanoyl-ACP[acyl-carrier-protein] transferase (EC 2.3.1.180), encoded by SEEE0956_RS39465. MetaNetX MNXR53366.
- 1-tetradecanoyl-sn-glycerol 3-phosphate + Tetradecanoyl-CoA (n-C14:0CoA) → CoA + 1,2-ditetradecanoyl-sn-glycerol 3-phosphate in the cytosol. myristoyl-1-acylglycerol-3-phosphate O-acyltransferase (EC 2.3.1.51), encoded by SEEE0956_RS28985. MetaNetX MNXR94333.
- CTP + H+ + 1,2-ditetradecanoyl-sn-glycerol 3-phosphate → CDP-1,2-ditetradecanoylglycerol + Diphosphate in the cytosol. CDP-diacylglycerol synthetase (n-C14:0) (EC 2.7.7.41), encoded by SEEE0956_RS45580. MetaNetX MNXR82152.
- CDP-1,2-ditetradecanoylglycerol + H2O → CMP + 2 H+ + 1,2-ditetradecanoyl-sn-glycerol 3-phosphate in the cytosol. CDP-Diacylglycerol pyrophostatase (n-C14:0) (EC 3.6.1.26), encoded by SEEE0956_RS33565. MetaNetX MNXR81884.
- CDP-1,2-ditetradecanoylglycerol + Glycerol 3-phosphate → CMP + H+ + Phosphatidylglycerophosphate (ditetradecanoyl, n-C14:0) in the cytosol. Phosphatidylglycerol synthase (n-C14:0) (EC 2.7.8.5), encoded by SEEE0956_RS31935. MetaNetX MNXR69693.
- H2O + Phosphatidylglycerophosphate (ditetradecanoyl, n-C14:0) → Phosphatidylglycerol (ditetradecanoyl, n-C14:0) + phosphate in the cytosol. phosphatidylglycerol phosphate phosphatase (n-C14:0) (EC 3.1.3.27), encoded by SEEE0956_RS42960 or SEEE0956_RS30685. MetaNetX MNXR94243.
- 2 Phosphatidylglycerol (ditetradecanoyl, n-C14:0) ⇌ cardiolipin (tetratetradecanoyl, n-C14:0) + Glycerol in the cytosol. myristoyl-cardiolipin synthase (EC 2.7.8.-), encoded by SEEE0956_RS30825 or SEEE0956_RS35270. MetaNetX MNXR94338.
- 2 Phosphatidylglycerol (dihexadecanoyl, n-C16:0) ⇌ cardiolipin (tetrahexadecanoyl, n-C16:0) + Glycerol in the cytosol. palmitoyl-cardiolipin synthase (EC 2.7.8.-), encoded by SEEE0956_RS30825 or SEEE0956_RS35270. MetaNetX MNXR80553.
- 2 Phosphatidylglycerol (dioctadecanoyl, n-C18:0) ⇌ cardiolipin (tetraoctadecanoyl, n-C18:0) + Glycerol in the cytosol. stearoyl-cardiolipin synthase (EC 2.7.8.-), encoded by SEEE0956_RS30825 or SEEE0956_RS35270. MetaNetX MNXR80555.
- 2 Phosphatidylglycerol (12-methyl-tetradecanoyl, anteiso-C15) ⇌ cardiolipin (12-methyl-tetradecanoyl, anteiso-C15) + Glycerol in the cytosol. anteisopentadecanoyl-cardiolipin synthase (EC 2.7.8.-), encoded by SEEE0956_RS30825 or SEEE0956_RS35270. MetaNetX MNXR80560.
- 2 Phosphatidylglycerol (14-methyl-hexadecanoyl, anteiso-C17) ⇌ cardiolipin (14-methyl-hexadecanoyl, anteiso-C17) + Glycerol in the cytosol. anteisoheptadecanoyl-cardiolipin synthase (EC 2.7.8.-), encoded by SEEE0956_RS35270 or SEEE0956_RS30825. MetaNetX MNXR80557.
- 2 Phosphatidylglycerol (12-methyltridecanoyl, iso-C14) ⇌ cardiolipin (12-methyl-tridecanoyl, iso-C14) + Glycerol in the cytosol. isotetradecanoyl-cardiolipin synthase (EC 2.7.8.-), encoded by SEEE0956_RS35270 or SEEE0956_RS30825. MetaNetX MNXR80558.
- 2 Phosphatidylglycerol (13-methyltetradecanoyl, iso-C15) ⇌ cardiolipin (13-methyl-tetradecanoyl, iso-C15) + Glycerol in the cytosol. isopentadecanoyl-cardiolipin synthase (EC 2.7.8.-), encoded by SEEE0956_RS30825 or SEEE0956_RS35270. MetaNetX MNXR80559.
- 2 Phosphatidylglycerol (14-methylpentadecanoyl, iso-C16) ⇌ cardiolipin (14-methyl-pentadecanoyl, iso-C16) + Glycerol in the cytosol. isohexadecanoyl-cardiolipin synthase (EC 2.7.8.-), encoded by SEEE0956_RS30825 or SEEE0956_RS35270. MetaNetX MNXR80561.
- 2 Phosphatidylglycerol (15-methyl-hexadecanoyl, iso-C17) ⇌ cardiolipin (15-methyl-hexadecanoyl, iso-C17) + Glycerol in the cytosol. isoheptadecanoyl-cardiolipin synthase (EC 2.7.8.-), encoded by SEEE0956_RS30825 or SEEE0956_RS35270. MetaNetX MNXR80556.
- Glycerol + NAD+ → glycerone + H+ + NADH in the cytosol. Glycerol dehydrogenase (EC 1.1.1.6), encoded by SEEE0956_RS33795 or SEEE0956_RS43810 or SEEE0956_RS36745. MetaNetX MNXR69172.
- ATP + Glycerol → ADP + Glycerol 3-phosphate + H+ in the cytosol. Glycerol Kinase (EC 2.7.1.30), encoded by SEEE0956_RS33670. Rhea 21647; KEGG R00847; MetaNetX MNXR100348.
- Dodecanoyl-ACP (n-C12:0ACP) + Glycerol 3-phosphate → 1-acyl-sn-glycerol 3-phosphate(2-) + acyl carrier protein in the cytosol. glycerol-3-phosphate acyltransferase (C12:0) (EC 2.3.1.15), encoded by SEEE0956_RS28605 or (SEEE0956_RS29150 and SEEE0956_RS39455). MetaNetX MNXR55513.
- 1-acyl-sn-glycerol 3-phosphate(2-) + Dodecanoyl-ACP (n-C12:0ACP) → acyl carrier protein + 1,2-didodecanoyl-sn-glycerol 3-phosphate in the cytosol. 1-tetradecanoyl-sn-glycerol 3-phosphate O-acyltransferase (n-C12:0) (EC 2.3.1.51), encoded by SEEE0956_RS28985. MetaNetX MNXR68311.
- CTP + H+ + 1,2-didodecanoyl-sn-glycerol 3-phosphate → CDP-1,2-didodecanoylglycerol + Diphosphate in the cytosol. CDP-diacylglycerol synthetase (n-C12:0) (EC 2.7.7.41), encoded by SEEE0956_RS45580. MetaNetX MNXR68647.
- CDP-1,2-didodecanoylglycerol + H2O → CMP + 2 H+ + 1,2-didodecanoyl-sn-glycerol 3-phosphate in the cytosol. CDP-Diacylglycerol pyrophostatase (n-C12:0) (EC 3.6.1.26), encoded by SEEE0956_RS33565. MetaNetX MNXR68488.
- CDP-1,2-didodecanoylglycerol + Glycerol 3-phosphate → CMP + H+ + Phosphatidylglycerophosphate (didodecanoyl, n-C12:0) in the cytosol. Phosphatidylglycerol synthase (n-C12:0) (EC 2.7.8.5), encoded by SEEE0956_RS31935. MetaNetX MNXR69692.
- H2O + Phosphatidylglycerophosphate (didodecanoyl, n-C12:0) → Phosphatidylglycerol (didodecanoyl, n-C12:0) + phosphate in the cytosol. phosphatidylglycerol phosphate phosphatase (n-C14:0) (EC 3.1.3.27), encoded by SEEE0956_RS42960 or SEEE0956_RS30685. MetaNetX MNXR69680.
- CDP-1,2-didodecanoylglycerol + L-serine → CMP + H+ + phosphatidylserine (didodecanoyl, n-C12:0) in the cytosol. Phosphatidylserine syntase (n-C12:0) (EC 2.7.8.8), encoded by SEEE0956_RS38745. MetaNetX MNXR69812.
- H+ + phosphatidylserine (didodecanoyl, n-C12:0) → CO2 + phosphatidylethanolamine (didodecanoyl, n-C12:0) in the cytosol. Phosphatidylserine decarboxylase (n-C12:0) (EC 4.1.1.65), encoded by SEEE0956_RS41610. MetaNetX MNXR84034.
- 1-acyl-sn-glycerol 3-phosphate(2-) + H2O → laurate + Glycerol 3-phosphate + H+ in the cytosol. Lysophospholipase L1 (2-acylglycerophosphotidate, n-C12:0) (EC 3.1.1.5), encoded by SEEE0956_RS25050. MetaNetX MNXR3269.
- Glycerol 3-phosphate + Myristoyl-ACP (n-C14:0ACP) → 1-tetradecanoyl-sn-glycerol 3-phosphate + acyl carrier protein in the cytosol. glycerol-3-phosphate acyltransferase (C14:0) (EC 2.3.1.15), encoded by SEEE0956_RS28605 or (SEEE0956_RS39455 and SEEE0956_RS29150). MetaNetX MNXR69065.
- 1-tetradecanoyl-sn-glycerol 3-phosphate + Myristoyl-ACP (n-C14:0ACP) → acyl carrier protein + 1,2-ditetradecanoyl-sn-glycerol 3-phosphate in the cytosol. 1-tetradecanoyl-sn-glycerol 3-phosphate O-acyltransferase (n-C14:0) (EC 2.3.1.51), encoded by SEEE0956_RS28985. MetaNetX MNXR81582.
- 1-tetradecanoyl-sn-glycerol 3-phosphate + H2O → Glycerol 3-phosphate + H+ + tetradecanoate (n-C14:0) in the cytosol. Lysophospholipase L1 (2-acylglycerophosphotidate, n-C14:0) (EC 3.1.1.5), encoded by SEEE0956_RS25050. MetaNetX MNXR3270.
- Glycerol 3-phosphate + cis-tetradec-7-enoyl-[acyl-carrier protein] (n-C14:1) → 1-tetradec-7-enoyl-sn-glycerol 3-phosphate + acyl carrier protein in the cytosol. glycerol-3-phosphate acyltransferase (C14:1) (EC 2.3.1.15), encoded by SEEE0956_RS28605 or (SEEE0956_RS39455 and SEEE0956_RS29150). MetaNetX MNXR69066.
- 1-tetradec-7-enoyl-sn-glycerol 3-phosphate + cis-tetradec-7-enoyl-[acyl-carrier protein] (n-C14:1) → acyl carrier protein + 1,2-ditetradec-7-enoyl-sn-glycerol 3-phosphate in the cytosol. 1-tetradec-7-enoyl-sn-glycerol 3-phosphate O-acyltransferase (n-C14:1) (EC 2.3.1.51), encoded by SEEE0956_RS28985. MetaNetX MNXR68313.
- CTP + H+ + 1,2-ditetradec-7-enoyl-sn-glycerol 3-phosphate → CDP-1,2-ditetradec-7-enoylglycerol + Diphosphate in the cytosol. CDP-diacylglycerol synthetase (n-C14:1) (EC 2.7.7.41), encoded by SEEE0956_RS45580. MetaNetX MNXR68649.
- CDP-1,2-ditetradec-7-enoylglycerol + H2O → CMP + 2 H+ + 1,2-ditetradec-7-enoyl-sn-glycerol 3-phosphate in the cytosol. CDP-Diacylglycerol pyrophostatase (n-C14:1) (EC 3.6.1.26), encoded by SEEE0956_RS33565. MetaNetX MNXR68490.
- CDP-1,2-ditetradec-7-enoylglycerol + Glycerol 3-phosphate → CMP + H+ + Phosphatidylglycerophosphate (ditetradec-7-enoyl, n-C14:1) in the cytosol. Phosphatidylglycerol synthase (n-C14:1) (EC 2.7.8.5), encoded by SEEE0956_RS31935. MetaNetX MNXR69694.
- H2O + Phosphatidylglycerophosphate (ditetradec-7-enoyl, n-C14:1) → Phosphatidylglycerol (ditetradec-7-enoyl, n-C14:1) + phosphate in the cytosol. phosphatidylglycerol phosphate phosphatase (n-C14:1) (EC 3.1.3.27), encoded by SEEE0956_RS42960 or SEEE0956_RS30685. MetaNetX MNXR94244.
- CDP-1,2-ditetradec-7-enoylglycerol + L-serine → CMP + H+ + phosphatidylserine (ditetradec-7-enoyl, n-C14:1) in the cytosol. Phosphatidylserine syntase (n-C14:1) (EC 2.7.8.8), encoded by SEEE0956_RS38745. MetaNetX MNXR69814.
- H+ + phosphatidylserine (ditetradec-7-enoyl, n-C14:1) → CO2 + phosphatidylethanolamine (ditetradec-7-enoyl, n-C14:1) in the cytosol. Phosphatidylserine decarboxylase (n-C14:1) (EC 4.1.1.65), encoded by SEEE0956_RS41610. MetaNetX MNXR94266.
- 1-tetradec-7-enoyl-sn-glycerol 3-phosphate + H2O → Glycerol 3-phosphate + H+ + tetradecenoate (n-C14:1) in the cytosol. Lysophospholipase L1 (2-acylglycerophosphotidate, n-C14:1) (EC 3.1.1.5), encoded by SEEE0956_RS25050. MetaNetX MNXR69333.
- Glycerol 3-phosphate + Palmitoyl-ACP (n-C16:0ACP) → 1-hexadecanoyl-sn-glycerol 3-phosphate + acyl carrier protein in the cytosol. glycerol-3-phosphate acyltransferase (C16:0) (EC 2.3.1.15), encoded by SEEE0956_RS28605 or (SEEE0956_RS29150 and SEEE0956_RS39455). MetaNetX MNXR69067.
- 1-hexadecanoyl-sn-glycerol 3-phosphate + Palmitoyl-CoA (n-C16:0CoA) → CoA + 1,2-dihexadecanoyl-sn-glycerol 3-phosphate in the cytosol. palmitoyl-1-acylglycerol-3-phosphate O-acyltransferase (EC 2.3.1.51), encoded by SEEE0956_RS28985. MetaNetX MNXR94332.
- CTP + H+ + 1,2-dihexadecanoyl-sn-glycerol 3-phosphate → CDP-1,2-dihexadecanoylglycerol + Diphosphate in the cytosol. CDP-diacylglycerol synthetase (n-C16:0) (EC 2.7.7.41), encoded by SEEE0956_RS45580. MetaNetX MNXR82153.
- CDP-1,2-dihexadecanoylglycerol + H2O → CMP + 2 H+ + 1,2-dihexadecanoyl-sn-glycerol 3-phosphate in the cytosol. CDP-Diacylglycerol pyrophostatase (n-C16:0) (EC 3.6.1.26), encoded by SEEE0956_RS33565. MetaNetX MNXR81885.
- CDP-1,2-dihexadecanoylglycerol + Glycerol 3-phosphate → CMP + H+ + Phosphatidylglycerophosphate (dihexadecanoyl, n-C16:0) in the cytosol. Phosphatidylglycerol synthase (n-C16:0) (EC 2.7.8.5), encoded by SEEE0956_RS31935. MetaNetX MNXR69695.
- H2O + Phosphatidylglycerophosphate (dihexadecanoyl, n-C16:0) → Phosphatidylglycerol (dihexadecanoyl, n-C16:0) + phosphate in the cytosol. phosphatidylglycerol phosphate phosphatase (n-C16:0) (EC 3.1.3.27), encoded by SEEE0956_RS42960 or SEEE0956_RS30685. MetaNetX MNXR69683.
- CDP-1,2-dihexadecanoylglycerol + L-serine → CMP + H+ + phosphatidylserine (dihexadecanoyl, n-C16:0) in the cytosol. Phosphatidylserine syntase (n-C16:0) (EC 2.7.8.8), encoded by SEEE0956_RS38745. MetaNetX MNXR69815.
- H+ + phosphatidylserine (dihexadecanoyl, n-C16:0) → CO2 + phosphatidylethanolamine (dihexadecanoyl, n-C16:0) in the cytosol. Phosphatidylserine decarboxylase (n-C16:0) (EC 4.1.1.65), encoded by SEEE0956_RS41610. MetaNetX MNXR69804.
- 1-hexadecanoyl-sn-glycerol 3-phosphate + Palmitoyl-ACP (n-C16:0ACP) → acyl carrier protein + 1,2-dihexadecanoyl-sn-glycerol 3-phosphate in the cytosol. 1-hexadecanoyl-sn-glycerol 3-phosphate O-acyltransferase (n-C16:0) (EC 2.3.1.51), encoded by SEEE0956_RS28985. MetaNetX MNXR81583.
- 1-hexadecanoyl-sn-glycerol 3-phosphate + H2O → Glycerol 3-phosphate + H+ + Hexadecanoate (n-C16:0) in the cytosol. Lysophospholipase L1 (2-acylglycerophosphotidate, n-C16:0) (EC 3.1.1.5), encoded by SEEE0956_RS25050. MetaNetX MNXR69334.
- Glycerol 3-phosphate + cis-hexadec-9-enoyl-[acyl-carrier protein] (n-C16:1) → 1-hexadec-9-enoyl-sn-glycerol 3-phosphate + acyl carrier protein in the cytosol. glycerol-3-phosphate acyltransferase (C16:1) (EC 2.3.1.15), encoded by SEEE0956_RS28605 or (SEEE0956_RS39455 and SEEE0956_RS29150). MetaNetX MNXR82925.
- 1-hexadec-9-enoyl-sn-glycerol 3-phosphate + cis-hexadec-9-enoyl-[acyl-carrier protein] (n-C16:1) → acyl carrier protein + 1,2-dihexadec-9-enoyl-sn-glycerol 3-phosphate in the cytosol. 1-hexadec-7-enoyl-sn-glycerol 3-phosphate O-acyltransferase (n-C16:1) (EC 2.3.1.51), encoded by SEEE0956_RS28985. MetaNetX MNXR81585.
- CTP + H+ + 1,2-dihexadec-9-enoyl-sn-glycerol 3-phosphate → CDP-1,2-dihexadec-9-enoylglycerol + Diphosphate in the cytosol. CDP-diacylglycerol synthetase (n-C16:1) (EC 2.7.7.41), encoded by SEEE0956_RS45580. MetaNetX MNXR68652.
- CDP-1,2-dihexadec-9-enoylglycerol + H2O → CMP + 2 H+ + 1,2-dihexadec-9-enoyl-sn-glycerol 3-phosphate in the cytosol. CDP-Diacylglycerol pyrophostatase (n-C16:1) (EC 3.6.1.26), encoded by SEEE0956_RS33565. MetaNetX MNXR68493.
- CDP-1,2-dihexadec-9-enoylglycerol + Glycerol 3-phosphate → CMP + H+ + Phosphatidylglycerophosphate (dihexadec-9-enoyl, n-C16:1) in the cytosol. Phosphatidylglycerol synthase (n-C16:1) (EC 2.7.8.5), encoded by SEEE0956_RS31935. MetaNetX MNXR69697.
- H2O + Phosphatidylglycerophosphate (dihexadec-9-enoyl, n-C16:1) → Phosphatidylglycerol (dihexadec-9-enoyl, n-C16:1) + phosphate in the cytosol. phosphatidylglycerol phosphate phosphatase (n-C16:1) (EC 3.1.3.27), encoded by SEEE0956_RS42960 or SEEE0956_RS30685. MetaNetX MNXR69685.
- CDP-1,2-dihexadec-9-enoylglycerol + L-serine → CMP + H+ + phosphatidylserine (dihexadec-9-enoyl, n-C16:1) in the cytosol. Phosphatidylserine syntase (n-C16:1) (EC 2.7.8.8), encoded by SEEE0956_RS38745. MetaNetX MNXR69816.
- H+ + phosphatidylserine (dihexadec-9-enoyl, n-C16:1) → CO2 + phosphatidylethanolamine (dihexadec-9enoyl, n-C16:1) in the cytosol. Phosphatidylserine decarboxylase (n-C16:1) (EC 4.1.1.65), encoded by SEEE0956_RS41610. MetaNetX MNXR84036.
- 1-hexadec-9-enoyl-sn-glycerol 3-phosphate + H2O → Glycerol 3-phosphate + H+ + Hexadecenoate (n-C16:1) in the cytosol. Lysophospholipase L1 (2-acylglycerophosphotidate, n-C16:1) (EC 3.1.1.5), encoded by SEEE0956_RS25050. MetaNetX MNXR80380.
- Glycerol 3-phosphate + Octadecanoyl-ACP (n-C18:0ACP) → 1-octadecanoyl-sn-glycerol 3-phosphate + acyl carrier protein in the cytosol. glycerol-3-phosphate acyltransferase (C18:0) (EC 2.3.1.15), encoded by SEEE0956_RS28605 or (SEEE0956_RS29150 and SEEE0956_RS39455). MetaNetX MNXR82926.
- 1-octadecanoyl-sn-glycerol 3-phosphate + Stearoyl-CoA (n-C18:0CoA) → CoA + 1,2-dioctadecanoyl-sn-glycerol 3-phosphate in the cytosol. stearoyl-1-acylglycerol-3-phosphate O-acyltransferase (EC 2.3.1.51), encoded by SEEE0956_RS28985. MetaNetX MNXR94334.
- CTP + H+ + 1,2-dioctadecanoyl-sn-glycerol 3-phosphate → CDP-1,2-dioctadecanoylglycerol + Diphosphate in the cytosol. CDP-diacylglycerol synthetase (n-C18:0) (EC 2.7.7.41), encoded by SEEE0956_RS45580. MetaNetX MNXR82154.
- CDP-1,2-dioctadecanoylglycerol + H2O → CMP + 2 H+ + 1,2-dioctadecanoyl-sn-glycerol 3-phosphate in the cytosol. CDP-Diacylglycerol pyrophostatase (n-C18:0) (EC 3.6.1.26), encoded by SEEE0956_RS33565. MetaNetX MNXR81886.
- CDP-1,2-dioctadecanoylglycerol + Glycerol 3-phosphate → CMP + H+ + Phosphatidylglycerophosphate (dioctadecanoyl, n-C18:0) in the cytosol. Phosphatidylglycerol synthase (n-C18:0) (EC 2.7.8.5), encoded by SEEE0956_RS31935. MetaNetX MNXR69698.
- H2O + Phosphatidylglycerophosphate (dioctadecanoyl, n-C18:0) → Phosphatidylglycerol (dioctadecanoyl, n-C18:0) + phosphate in the cytosol. phosphatidylglycerol phosphate phosphatase (n-C18:0) (EC 3.1.3.27), encoded by SEEE0956_RS42960 or SEEE0956_RS30685. MetaNetX MNXR69686.
- CDP-1,2-dioctadecanoylglycerol + L-serine → CMP + H+ + phosphatidylserine (dioctadecanoyl, n-C18:0) in the cytosol. Phosphatidylserine syntase (n-C18:0) (EC 2.7.8.8), encoded by SEEE0956_RS38745. MetaNetX MNXR69817.
- H+ + phosphatidylserine (dioctadecanoyl, n-C18:0) → CO2 + phosphatidylethanolamine (dioctadecanoyl, n-C18:0) in the cytosol. Phosphatidylserine decarboxylase (n-C18:0) (EC 4.1.1.65), encoded by SEEE0956_RS41610. MetaNetX MNXR69806.
- 1-octadecanoyl-sn-glycerol 3-phosphate + Octadecanoyl-ACP (n-C18:0ACP) → acyl carrier protein + 1,2-dioctadecanoyl-sn-glycerol 3-phosphate in the cytosol. 1-octadecanoyl-sn-glycerol 3-phosphate O-acyltransferase (n-C18:0) (EC 2.3.1.51), encoded by SEEE0956_RS28985. MetaNetX MNXR81586.
- 1-octadecanoyl-sn-glycerol 3-phosphate + H2O → Glycerol 3-phosphate + H+ + octadecanoate (n-C18:0) in the cytosol. Lysophospholipase L1 (2-acylglycerophosphotidate, n-C18:0) (EC 3.1.1.5), encoded by SEEE0956_RS25050. MetaNetX MNXR69336.
- Glycerol 3-phosphate + cis-octadec-11-enoyl-[acyl-carrier protein] (n-C18:1) → 1-octadec-11-enoyl-sn-glycerol 3-phosphate + acyl carrier protein in the cytosol. glycerol-3-phosphate acyltransferase (C18:1) (EC 2.3.1.15), encoded by SEEE0956_RS28605 or (SEEE0956_RS29150 and SEEE0956_RS39455). MetaNetX MNXR82928.
- 1-octadec-11-enoyl-sn-glycerol 3-phosphate + cis-octadec-11-enoyl-[acyl-carrier protein] (n-C18:1) → acyl carrier protein + 1,2-dioctadec-11-enoyl-sn-glycerol 3-phosphate in the cytosol. 1-octadec-7-enoyl-sn-glycerol 3-phosphate O-acyltransferase (n-C18:1) (EC 2.3.1.51), encoded by SEEE0956_RS28985. MetaNetX MNXR81588.
- CTP + H+ + 1,2-dioctadec-11-enoyl-sn-glycerol 3-phosphate → CDP-1,2-dioctadec-11-enoylglycerol + Diphosphate in the cytosol. CDP-diacylglycerol synthetase (n-C18:1) (EC 2.7.7.41), encoded by SEEE0956_RS45580. MetaNetX MNXR68654.
- CDP-1,2-dioctadec-11-enoylglycerol + H2O → CMP + 2 H+ + 1,2-dioctadec-11-enoyl-sn-glycerol 3-phosphate in the cytosol. CDP-Diacylglycerol pyrophostatase (n-C18:1) (EC 3.6.1.26), encoded by SEEE0956_RS33565. MetaNetX MNXR68495.
- CDP-1,2-dioctadec-11-enoylglycerol + Glycerol 3-phosphate → CMP + H+ + Phosphatidylglycerophosphate (dioctadec-11-enoyl, n-C18:1) in the cytosol. Phosphatidylglycerol synthase (n-C18:1) (EC 2.7.8.5), encoded by SEEE0956_RS31935. MetaNetX MNXR69699.
- H2O + Phosphatidylglycerophosphate (dioctadec-11-enoyl, n-C18:1) → Phosphatidylglycerol (dioctadec-11-enoyl, n-C18:1) + phosphate in the cytosol. phosphatidylglycerol phosphate phosphatase (n-C18:1) (EC 3.1.3.27), encoded by SEEE0956_RS42960 or SEEE0956_RS30685. MetaNetX MNXR69687.
- CDP-1,2-dioctadec-11-enoylglycerol + L-serine → CMP + H+ + phosphatidylserine (dioctadec-11-enoyl, n-C18:1) in the cytosol. Phosphatidylserine syntase (n-C18:1) (EC 2.7.8.8), encoded by SEEE0956_RS38745. MetaNetX MNXR69818.
- H+ + phosphatidylserine (dioctadec-11-enoyl, n-C18:1) → CO2 + phosphatidylethanolamine (dioctadec-11-enoyl, n-C18:1) in the cytosol. Phosphatidylserine decarboxylase (n-C18:1) (EC 4.1.1.65), encoded by SEEE0956_RS41610. MetaNetX MNXR69807.
- 1-octadec-11-enoyl-sn-glycerol 3-phosphate + H2O → Glycerol 3-phosphate + H+ + octadecenoate (n-C18:1) in the cytosol. Lysophospholipase L1 (2-acylglycerophosphotidate, n-C18:1) (EC 3.1.1.5), encoded by SEEE0956_RS25050. MetaNetX MNXR69337.
- fa4coa,Anteiso-C15:0 CoA Anteisopentadecanoyl-CoA + Glycerol 3-phosphate + H+ → 1-anteisopentadecanoyl-sn-glycerol 3-phosphate (12-methyl-tetradecanoyl, anteiso-C15) + CoA in the cytosol. anteisopentadecanoyl-glycerol-3-phosphate O-acyltransferase (EC 2.3.1.15), encoded by SEEE0956_RS28605 or (SEEE0956_RS39455 and SEEE0956_RS29150). MetaNetX MNXR28666.
- 1-anteisopentadecanoyl-sn-glycerol 3-phosphate (12-methyl-tetradecanoyl, anteiso-C15) + fa4coa,Anteiso-C15:0 CoA Anteisopentadecanoyl-CoA → CoA + H+ + 1,2-dianteisopentadecanoyl-sn-glycerol 3-phosphate (12-methyl-tetradecanoyl, anteiso-C15) in the cytosol. anteisopentadecanoyl-1-acylglycerol-3-phosphate O-acyltransferase (EC 2.3.1.51), encoded by SEEE0956_RS28985. MetaNetX MNXR28675.
- CTP + H+ + 1,2-dianteisopentadecanoyl-sn-glycerol 3-phosphate (12-methyl-tetradecanoyl, anteiso-C15) → CDP-1,2-dianteisopentadecanoylglycerol (12-methyl-tetradecanoyl, anteiso-C15) + Diphosphate in the cytosol. anteisopentadecanoyl-phosphatidate cytidylyltransferase (EC 2.7.7.41), encoded by SEEE0956_RS45580. MetaNetX MNXR80505.
- CDP-1,2-dianteisopentadecanoylglycerol (12-methyl-tetradecanoyl, anteiso-C15) + Glycerol 3-phosphate → CMP + H+ + Phosphatidylglycerophosphate (12-methyl-tetradecanoyl, anteiso-C15) in the cytosol. anteisopentadecanoyl-CDPdiacylglycerolsn-glycerol-3-phosphate 3-phosphatidyltransferase (EC 2.7.8.5), encoded by SEEE0956_RS31935. MetaNetX MNXR28720.
- H2O + Phosphatidylglycerophosphate (12-methyl-tetradecanoyl, anteiso-C15) → Phosphatidylglycerol (12-methyl-tetradecanoyl, anteiso-C15) + phosphate in the cytosol. anteisopentadecanoyl-Phosphatidylglycerophosphate phosphohydrolase (EC 3.1.3.27), encoded by SEEE0956_RS42960 or SEEE0956_RS30685. MetaNetX MNXR28726.
- CDP-1,2-dianteisopentadecanoylglycerol (12-methyl-tetradecanoyl, anteiso-C15) + L-serine → CMP + H+ + Phosphatidylserine (12-methyl-tetradecanoyl, anteiso-C15) in the cytosol. anteisopentadecanoyl-CDPdiacylglycerol-serine O-phosphatidyltransferase (EC 2.7.8.8), encoded by SEEE0956_RS38745. MetaNetX MNXR28687.
- H+ + Phosphatidylserine (12-methyl-tetradecanoyl, anteiso-C15) → CO2 + Phosphatidylethanolamine (12-methyl-tetradecanoyl, anteiso-C15) in the cytosol. anteisopentadecanoyl-phosphatidylserine decarboxylase (EC 4.1.1.65), encoded by SEEE0956_RS41610. MetaNetX MNXR28693.
- fa12coa,Anteiso-C17:0 CoA Anteisoheptadecanoyl-CoA + Glycerol 3-phosphate → 1-anteisoheptadecanoyl-sn-glycerol 3-phosphate (14-methyl-hexadecanoyl, anteiso-C17) + CoA in the cytosol. anteisoheptadecanoyl-glycerol-3-phosphate O-acyltransferase (EC 2.3.1.15), encoded by SEEE0956_RS28605 or (SEEE0956_RS39455 and SEEE0956_RS29150). MetaNetX MNXR28663.
- 1-anteisoheptadecanoyl-sn-glycerol 3-phosphate (14-methyl-hexadecanoyl, anteiso-C17) + fa12coa,Anteiso-C17:0 CoA Anteisoheptadecanoyl-CoA → CoA + 1,2-dianteisoheptadecanoyl-sn-glycerol 3-phosphate (14-methyl-hexadecanoyl, anteiso-C17) in the cytosol. anteisoheptadecanoyl-1-acylglycerol-3-phosphate O-acyltransferase (EC 2.3.1.51), encoded by SEEE0956_RS28985. MetaNetX MNXR28671.
- CTP + H+ + 1,2-dianteisoheptadecanoyl-sn-glycerol 3-phosphate (14-methyl-hexadecanoyl, anteiso-C17) → CDP-1,2-dianteisoheptadecanoylglycerol (14-methyl-hexadecanoyl, anteiso-C17) + Diphosphate in the cytosol. anteisoheptadecanoyl-phosphatidate cytidylyltransferase (EC 2.7.7.41), encoded by SEEE0956_RS45580. MetaNetX MNXR80502.